Two-component system - Corynebacterium diphtheriae 31A
KEGG pathway cdz02020
Organism: Corynebacterium diphtheriae 31A (Prokaryotes > Bacteria > Actinomycetota > Corynebacterium)
Derived from the reference map by orthology, which does not show that the pathway is active here.
Class: Environmental Information Processing > Signal transduction

[Interactions and regulation (reference wiring, genes placed by orthology)]
  Orthophosphate is linked to CD31A_0391 [senX3] (relation type not given).
  CD31A_0391 [senX3] activates CD31A_0392 [regX3] by phosphorylation.
  CD31A_0392 [regX3] induces expression of CD31A_0391 [senX3].
  mprB activates mprA by phosphorylation.
  mprA induces expression of CD31A_0866 [pepD].
  mtrB activates mtrA by phosphorylation.
  mtrA induces expression of dnaA.
  glnD activates glnK.

[Genes]
  CD31A_0391: two-component system sensor histidine kinase [K07768; EC 2.7.13.3]
  CD31A_0392: two-component system response regulator [K07776]
  ctaA (CD31A_1310): cytochrome aa3 controlling protein [K02259; EC 1.17.99.9]
  mprB (CD31A_0865): two-component system sensor histidine kinase [K07653; EC 2.7.13.3]
  mprA (CD31A_0864): two-component system response regulator MprA [K07669]
  CD31A_0866: putative serine protease [K08372; EC 3.4.21.-]
  mtrB (CD31A_0698): two-component system sensor histidine kinase [K07654; EC 2.7.13.3]
  mtrA (CD31A_0697): two-component system response regulator [K07670]
  dnaA (CD31A_0001): chromosomal replication initiation protein [K02313]
  CD31A_0100: ABC transporter ATP-binding protein [K20490]
  CD31A_0099: putative membrane protein [K20491]
  CD31A_0855: putative citrate lyase [K01644; EC 4.1.3.34]
  dcuB (CD31A_1210): anaerobic C4-dicarboxylate transporter [K07792]
  narG (CD31A_0502): nitrate reductase alpha subunit [K00370; EC 1.7.5.1, 1.7.99.-]
  narH (CD31A_0501): nitrate reductase beta subunit [K00371; EC 1.7.5.1, 1.7.99.-]
  narI (CD31A_0499): Nitrate reductase gamma subunit [K00374; EC 1.7.5.1, 1.7.99.-]
  narJ (CD31A_0500): Nitrate reductase delta subunit [K00373]
  uhpT (CD31A_2293): sugar phosphate antiporter [K07784]
  CD31A_0314: hypothetical protein [K02283; EC 7.4.2.8]
  CD31A_0315: putative membrane protein [K12510]
  glnD (CD31A_1541): PII uridylyl-transferase [K00990; EC 2.7.7.59]
  glnK (CD31A_1542): nitrogen regulatory protein PII [K04751]
  glnA1 (CD31A_1658): glutamine synthetase I [K01915; EC 6.3.1.2]
  glnA2 (CD31A_1671): glutamine synthetase II [K01915; EC 6.3.1.2]
  CD31A_0675: hydrogenase small subunit [K06282; EC 1.12.99.6]
  CD31A_0676: putative uptake hydrogenase large subunit [K06281; EC 1.12.99.6]
  glxR (CD31A_0303): CRP/Fnr-family transcriptional regulator [K10914]
  CD31A_1898: putative cytochrome ubiquinol oxidase subunit [K00425; EC 7.1.1.7]
  CD31A_1899: putative cytochrome ubiquinol oxidase subunit [K00426; EC 7.1.1.7]
  ptpA (CD31A_1690): protein-tyrosine-phosphatase [K25307; EC 3.1.3.48]
